Generated by homology with MetaCyc database (JunGeng/Microbiota-D3): L-arginine biosynthesis II (acetyl cycle)
Organism: an organism or community that the file does not name
5 reactions and 8 genes.

1. acetylornithine aminotransferase;acetylornithine transaminase;N-acetylornithine aminotransferase (ACETYLORNTRANSAM-RXN), EC 2.6.1.11
   2-oxoglutarate + N-acetyl-L-ornithine <-> N-acetyl-L-glutamate 5-semialdehyde + L-glutamate  (system)
   Genes: WP_004607003.1

2. carbamoyl phosphate synthase;carbamoyl-phosphate synthetase;carbamoyl phosphate synthetase;glutamine-dependent carbamoyl-phosphate synthase;carbamoyl-phosphate synthase (glutamine-hydrolysing) (CARBPSYN-RXN), EC 6.3.5.5
   2 ATP + L-glutamine + hydrogencarbonate + H2O -> 2 ADP + carbamoyl phosphate + L-glutamate + 2 H+ + phosphate  (system)
   Genes: WP_004607186.1 or WP_004608166.1 or WP_009249003.1 or WP_009249331.1

3. L-ornithine carbamoyltransferase;ornithine carbamoyltransferase, catabolic (ORNCARBAMTRANSFER-RXN), EC 2.1.3.3
   carbamoyl phosphate + L-ornithine <-> L-citrulline + H+ + phosphate  (system)
   Genes: WP_004606507.1

4. arginosuccinate synthetase;argininosuccinate synthase (ARGSUCCINSYN-RXN), EC 6.3.4.5
   ATP + L-aspartate + L-citrulline -> AMP + L-arginino-succinate + diphosphate + H+  (system)
   Genes: WP_004607013.1

5. argininosuccinate lyase;argininosuccinase (ARGSUCCINLYA-RXN), EC 4.3.2.1
   L-arginino-succinate <-> L-arginine + fumarate  (system)
   Genes: WP_004606702.1

Genes: WP_004607013.1, WP_004606702.1, WP_004607003.1, WP_004607186.1, WP_004608166.1, WP_009249003.1, WP_009249331.1, WP_004606507.1